GCA_002925905.1 (dienerlab/2026_strain_course): coenzyme A biosynthesis I (prokaryotic)
Organism: an organism or community that the file does not name
5 reactions and 3 genes.

- CTP + L-Cysteine + 4-phosphopantothenate => PPi + 2 H+ + CMP + (R)-4'-Phosphopantothenoyl-L-cysteine in the cytosol. (R)-4'-Phosphopantothenate:L-cysteine ligase (EC 6.3.2.5), encoded by PRDB01000001_1_90. KEGG R04231; MetaNetX MNXR103119.
- H+ + (R)-4'-Phosphopantothenoyl-L-cysteine => CO2 + Phosphopantetheine in the cytosol. N-[(R)-4'-Phosphopantothenoyl]-L-cysteine carboxy-lyase (EC 4.1.1.36), encoded by PRDB01000001_1_90. KEGG R03269; MetaNetX MNXR103098.
- ATP + Phosphopantetheine <=> PPi + Dephospho-CoA in the cytosol. ATP:pantetheine-4'-phosphate adenylyltransferase (EC 2.7.7.3), encoded by PRDB01000001_1_85. KEGG R03035; MetaNetX MNXR95892.
- ATP + Dephospho-CoA => H+ + ADP + CoA in the cytosol. ATP:dephospho-CoA 3'-phosphotransferase (EC 2.7.1.24), encoded by PRDB01000001_1_1066. KEGG R00130; MetaNetX MNXR97762.
- ATP + L-Cysteine + 4-phosphopantothenate => PPi + 2 H+ + AMP + (R)-4'-Phosphopantothenoyl-L-cysteine in the cytosol. (R)-4'-Phosphopantothenate:L-cysteine ligase (EC 6.3.2.5), encoded by PRDB01000001_1_90. KEGG R04230; MetaNetX MNXR103120.

Genes: PRDB01000001_1_1066, PRDB01000001_1_85, PRDB01000001_1_90